ethylene biosynthesis III (microbes) in an organism or community that the file does not name
Subsystem of ecoli_k12_genome (kshitijtandon/fisabio-gapseq-workshop), a genome-scale metabolic model of an organism or community that the file does not name. It holds 3 reactions and 3 genes.

- 2 fe3 + NADH => H+ + 2 Fe2+ + NAD in the cytosol. Fe2+:NAD+ oxidoreductase (EC 1.16.1.7), no gene assigned.
- 2 H+ + 2 O2- => H2O2 + O2 in the cytosol. Superoxide:superoxide oxidoreductase (EC 1.15.1.1), encoded by NP_416173.1 or NP_418344.3.
- L-Methionine + 2-Oxo acid <=> H+ + 4-methylthio 2-oxobutyrate + L-Amino acid in the cytosol. L-methionine:2-oxo-acid aminotransferase (EC 2.6.1.88), encoded by NP_415133.1.